Pathway: Sulfur cycle - Polistes fuscatus (common paper wasp)
KEGG pathway pfuc01320
Organism: Polistes fuscatus (common paper wasp) (Eukaryotes > Animals > Insects > Hymenoptera)
Genes are placed on KEGG's reference pathway by orthology. The organism may not use every step.
Class: Pathway map

Sulfur is one of the six most common chemical elements CHNOPS that constitute living organisms. This map shows a biogeochemical cycle of sulfur compounds and how different microorganisms are responsible for chemical transformations under different environments including atmospheric, hydrospheric and lithospheric environments. Details of chemical reactions and responsible enzymes are shown in map00920 for Sulfur metabolism. Here chemical transformations are represented by KEGG modules, including sulfur reduction from elemental sulfur to hydrogen sulfide by sulfur-reducing bacteria and archaea, sulfide oxidation from hydrogen sulfide to elemental sulfur by sulfur-oxidizing phototrophs, sulfur oxidataion from thiosulfate to sulfate by sulfur-oxidizing chemotrophs, dissimilatory sulfate reduction by sulfate-reducing bacteria and archaea, and assimilatory sulfate reduction by both prokaryotes and eukaryotes excluding animals.

Reactions:
  Sulfate => Adenylyl sulfate. ATP + Sulfate <=> Diphosphate + Adenylyl sulfate (R00529, EC 2.7.7.4). Catalysed by 3'-phosphoadenosine 5'-phosphosulfate synthase: Papss (122514238), 122526354.
  Adenylyl sulfate => 3'-Phosphoadenylyl sulfate. ATP + Adenylyl sulfate <=> ADP + 3'-Phosphoadenylyl sulfate (R00509, EC 2.7.1.25). Catalysed by 3'-phosphoadenosine 5'-phosphosulfate synthase: Papss, 122526354.
